flavin biosynthesis I (bacteria and plants) in an organism or community that the file does not name
Subsystem of GCA_036503815.1 (dienerlab/2026_strain_course), a genome-scale metabolic model of an organism or community that the file does not name. It holds 10 reactions and 9 genes.

reaction | equation | compartment | EC | gene rule | PMID
GTP 7,8-8,9-dihydrolase (diphosphate-forming) | 3 H2O + GTP -> PPi + 3 H+ + Formate + 2,5-Diamino-6-(5'-phosphoribosylamino)-4-pyrimidineone | cytosol | 3.5.4.25 | AP027764_1_2566 | -
2,5-Diamino-6-hydroxy-4-(5-phosphoribosylamino)-pyrimidine 2-aminohydrolase | H2O + H+ + 2,5-Diamino-6-(5'-phosphoribosylamino)-4-pyrimidineone -> NH3 + 5-Amino-6--5-phosphoribosylaminouracil | cytosol | 3.5.4.26 | AP027764_1_3399 | -
5-amino-6-(5-phosphoribitylamino)uracil:NADP+ 1'-oxidoreductase | NADP + 5-Amino-6--5-phosphoribitylaminouracil <-> H+ + NADPH + 5-Amino-6--5-phosphoribosylaminouracil | cytosol | 1.1.1.193 | AP027764_1_3399 | -
D-ribulose 5-phosphate formate-lyase (L-3,4-dihydroxybutan-2-one 4-phosphate-forming) | D-Ribulose5-phosphate -> H+ + Formate + 3-4-dihydroxy-2-butanone4-phosphate | cytosol | 4.1.99.12 | AP027764_1_718 | -
5-amino-6-(D-ribitylamino)uracil butanedionetransferase | 4--1-D-Ribitylamino-5-aminouracil + 3-4-dihydroxy-2-butanone4-phosphate <-> 2 H2O + Phosphate + H+ + 6-7-Dimethyl-8--1-D-ribityllumazine | cytosol | 2.5.1.78 | AP027764_1_3398 | -
6,7-Dimethyl-8-(1-D-ribityl)lumazine:6,7-dimethyl-8-(1-D-ribityl)lumazine 2,3-butanediyltransferase | H+ + 2 6-7-Dimethyl-8--1-D-ribityllumazine -> Riboflavin + 4--1-D-Ribitylamino-5-aminouracil | cytosol | 2.5.1.9 | AP027764_1_2211 | -
ATP:riboflavin 5'-phosphotransferase | Riboflavin + ATP -> H+ + ADP + FMN | cytosol | 2.7.1.26 | AP027764_1_3793 | -
ATP:FMN adenylyltransferase | ATP + FMN <-> PPi + FAD | cytosol | 2.7.7.2 | AP027764_1_3793 | -
2,5-diamino-6-ribitylamino-4(3H)-pyrimidinone 5'-phosphate deaminase | H2O + H+ + 2,5-diamino-6-ribitylamino-4(3H)-pyrimidinone 5'-phosphate -> NH3 + 5-Amino-6--5-phosphoribitylaminouracil | cytosol | 3.5.4.26 | AP027764_1_3399 | -
pyrimidine phosphatase | H2O + 5-Amino-6--5-phosphoribitylaminouracil -> Phosphate + 4--1-D-Ribitylamino-5-aminouracil | cytosol | 3.1.3.104 | AP027764_1_2982 or AP027764_1_3004 or AP027764_1_4453 | -

Genes: AP027764_1_2211, AP027764_1_3793, AP027764_1_2566, AP027764_1_3399, AP027764_1_3398, AP027764_1_2982, AP027764_1_3004, AP027764_1_4453, AP027764_1_718